# Cardiolipin Biosynthesis CL(i-13:0/15:0/i-22:0/25:0) (SMP0312075)

Organism: Mus musculus
Category: Metabolite Pathway / Metabolic

## Description
Cardiolipin (CL) is an important component of the inner mitochondrial membrane where it constitutes about 20% of the total lipid composition. It is essential for the optimal function of numerous enzymes that are involved in mitochondrial energy metabolism (Wikipedia). Cardiolipin biosynthesis occurs mainly in the mitochondria, but there also exists an alternative synthesis route for CDP-diacylglycerol that takes place in the endoplasmic reticulum. This second route may supplement this pathway. All membrane-localized enzymes are coloured dark green in the image. First, dihydroxyacetone phosphate (or glycerone phosphate) from glycolysis is used by the cytosolic enzyme glycerol-3-phosphate dehydrogenase [NAD(+)] to synthesize sn-glycerol 3-phosphate. Second, the mitochondrial outer membrane enzyme glycerol-3-phosphate acyltransferase esterifies an acyl-group to the sn-1 position of sn-glycerol 3-phosphate to form 1-acyl-sn-glycerol 3-phosphate (lysophosphatidic acid or LPA). Third, the enzyme 1-acyl-sn-glycerol-3-phosphate acyltransferase converts LPA into phosphatidic acid (PA or 1,2-diacyl-sn-glycerol 3-phosphate) by esterifying an acyl-group to the sn-2 position of the glycerol backbone. PA is then transferred to the inner mitochondrial membrane to continue cardiolipin synthesis. Fourth, magnesium-dependent phosphatidate cytidylyltransferase catalyzes the conversion of PA into CDP-diacylglycerol. Fifth, CDP-diacylglycerol--glycerol-3-phosphate 3-phosphatidyltransferase synthesizes phosphatidylglycerophosphate (PGP). Sixth, phosphatidylglycerophosphatase and protein-tyrosine phosphatase dephosphorylates PGP to form phosphatidylglycerol (PG). Last, cardiolipin synthase catalyzes the synthesis of cardiolipin by transferring a phosphatidyl group from a second CDP-diacylglycerol to PG. It requires a divalent metal cation cofactor.

## Proteins
Glycerol-3-phosphate dehydrogenase [NAD(+)], cytoplasmic (Gpd1, P13707); Glycerol-3-phosphate dehydrogenase [NAD(+)], cytoplasmic (Gpd1, Q5DTS5); 1-Acyl-sn-glycerol-3-phosphate acyltransferase epsilon (Agpat5, Q9D1E8); 1-acyl-sn-glycerol-3-phosphate acyltransferase epsilon (Agpat5, Q8CGN6); Phosphatidate cytidylyltransferase 2 (Cds2, Q99L43); Phosphatidate cytidylyltransferase 2 (Cds2, Q6NSU1); CDP-diacylglycerol--glycerol-3-phosphate 3-phosphatidyltransferase, mitochondrial (Pgs1, Q8BHF7); CDP-diacylglycerol--glycerol-3-phosphate 3-phosphatidyltransferase, mitochondrial (Pgs1, Q8R4R7); Phosphatidylglycerophosphatase and protein-tyrosine phosphatase 1 (Ptpmt1, Q66GT5); Phosphatidylglycerophosphatase and protein-tyrosine phosphatase 1 (Ptpmt1, Q9D622); Glycerol-3-phosphate acyltransferase; Cardiolipin synthase

## Genes in the diagram
Gpam, Crls1

## Metabolites
Coenzyme A; Cytidine monophosphate; Cytidine triphosphate; Dihydroxyacetone phosphate; Glycerol 3-phosphate; Hydrogen Ion; Isotridecanoyl-CoA; LysoPA(i-13:0/0:0); NAD; NADH; Pentadecanoyl-CoA; PG(16:0/16:0); Phosphate; Pyrophosphate; Water

## Reactions among these elements
1. Dihydroxyacetone phosphate + NADH => Glycerol 3-phosphate + NAD; catalyst: Glycerol-3-phosphate dehydrogenase [NAD(+)], cytoplasmic (Gpd1)
2. Isotridecanoyl-CoA + Glycerol 3-phosphate => Coenzyme A + LysoPA(i-13:0/0:0); catalyst: Glycerol-3-phosphate acyltransferase

## References
PMID 3027100, PMID 3755721, PMID 3015943, PMID 1721057, PMID 16682971, PMID 16141072